One subsystem of Model Exported from COBRA Toolbox (duartetorreserick/Genome-scale_metabolic_reconstruction), a genome-scale metabolic model of an organism or community that the file does not name: 3 reactions and 3 genes.
The model file names no subsystems; reactions are grouped by the subsystem or pathway that their identifiers have in BiGG, VMH, KEGG or MetaCyc, so a group may be only a fragment of its pathway.

1. carbamate hydro-lyase
   2 H+ + carbamate => CO2 + ammonium  (cytosol)
   Rhea 15650; KEGG R07316

2. ATP:carbamate phosphotransferase
   ATP + carbamate <=> ADP + carbamoyl phosphate  (cytosol)
   Genes: G_PHVUL.009G147600 or G_PHVUL.005G137400
   Rhea 30758; KEGG R01395

3. Carbamoyl-phosphate:L-ornithine carbamoyltransferase, EC 2.1.3.3
   L-ornithine + carbamoyl phosphate <=> H+ + phosphate + L-citrulline  (cytosol)
   Genes: G_PHVUL.009G059600
   Rhea 19516; KEGG R01398

Genes: G_PHVUL.009G059600, G_PHVUL.009G147600, G_PHVUL.005G137400

Subsystem: L-arginine degradation V (arginine deiminase pathway)